Borkfalkia_sp904373255_corn_gapFilled_adapted (ParkinsonLab/Chicken_microbiome): PWY-8425
Organism: an organism or community that the file does not name
9 reactions and 1 gene.

1. (3R)-3-Hydroxyacyl-CoA:NADP+ oxidoreductase (rxn06038_c0), EC 1.1.1.36
   NADP + (R)-3-Hydroxyacyl-CoA <=> H+ + NADPH + 3-Oxoacyl-CoA  (cytosol)
   Genes: k141_261_13_576

2. 3_Hydroxybutyryl_CoA_reductase (rxn11381_c0), EC 1.1.1.36
   NAD + M_3_Hydroxybutyryl_CoA <=> 2 H+ + NADH + Acetoacetyl-CoA  (cytosol)
   Genes: k141_261_13_576

3. (R)-3-Hydroxybutanoyl-CoA:NADP+ oxidoreductase (rxn01453_c0), EC 1.1.1.36
   H+ + NADPH + Acetoacetyl-CoA => NADP + (R)-3-Hydroxybutanoyl-CoA  (cytosol)
   Genes: k141_261_13_576

4. (S)-3-Hydroxybutanoyl-CoA:NADP+ oxidoreductase (rxn03861_c0), EC 1.1.1.36
   2 H+ + NADPH + Acetoacetyl-CoA => NADP + 3-Hydroxybutanoyl-CoA  (cytosol)
   Genes: k141_261_13_576

5. (3R)-3-Hydroxyacyl-CoA:NADP+ oxidoreductase (rxn12767_c0), EC 1.1.1.36
   H+ + NADPH + 3-Oxodecanoyl-CoA <=> NADP + (R)-Hydroxydecanoyl-CoA  (cytosol)
   Genes: k141_261_13_576

6. (R)-Hydroxyacyl-CoA:NADP oxidoreductase (rxn12768_c0), EC 1.1.1.36
   H+ + NADPH + 3-Oxododecanoyl-CoA <=> NADP + (R)-3-Hydroxydodecanoyl-CoA  (cytosol)
   Genes: k141_261_13_576

7. (3R)-3-Hydroxyacyl-CoA:NADP+ oxidoreductase (rxn12769_c0), EC 1.1.1.36
   H+ + NADPH + 3-Oxotetradecanoyl-CoA <=> NADP + (R)-3-hydroxytetradecanoyl-coa  (cytosol)
   Genes: k141_261_13_576

8. (3R)-3-Hydroxyacyl-CoA:NADP+ oxidoreductase (rxn12770_c0), EC 1.1.1.36
   H+ + NADPH + 3-Oxohexanoyl-CoA <=> NADP + (R)-Hydroxyhexanoyl-CoA  (cytosol)
   Genes: k141_261_13_576

9. (3R)-3-Hydroxyacyl-CoA:NADP+ oxidoreductase (rxn12771_c0), EC 1.1.1.36
   H+ + NADPH + 3-Oxooctanoyl-CoA <=> NADP + (R)-Hydroxyoctanoyl-CoA  (cytosol)
   Genes: k141_261_13_576